2702.338 (emmamglass/bacterialvaginosis_interactions): Pentose phosphate pathway
Organism: Gardnerella vaginalis
13 reactions and 16 genes.
The model file names no subsystems; reactions are grouped by the subsystem or pathway that their identifiers have in BiGG, VMH, KEGG or MetaCyc, so a group may be only a fragment of its pathway.
Gene identifiers with a prefix, such as gva:HMPREF0424_1334, appear to be sequence matches in KEGG and can belong to other species.

reaction | equation | compartment | EC | gene rule | PMID
rxn33469_c: Ribokinase | D-Ribose + ATP <-> ADP + H+ + ribose-5-phosphate | cytosol | 2.7.1.15 | gva:HMPREF0424_1334 or phau:PH4a_17015 or mbj:KQ51_01759 | -
rxn38284_c: 5-phosphoribose isomerase | ribose-5-phosphate <-> D-Ribulose5-phosphate | cytosol | 5.3.1.6 | gva:HMPREF0424_0296 | -
rxn38009_c: Phosphogluconate Dehydrogenase (Decarboxylating) | 6-Phospho-D-gluconate + NADP <-> NADPH + CO2 + D-Ribulose5-phosphate | cytosol | 1.1.1.351, 1.1.1.44 | gva:HMPREF0424_0180 or snu:SPNA45_01674 | -
rxn28146_c: Erythrose-4-Phosphate Epimerase | D-Ribulose5-phosphate <-> D-Xylulose5-phosphate | cytosol | 5.1.3.1 | gva:HMPREF0424_0803 | -
rxn01187_c: D-Xylulose 5-Phosphate D-Glyceraldehyde-3-Phosphate-Lyase (Adding Phosphate; Acetyl-Phosphate-Forming) | D-Xylulose5-phosphate + Phosphate -> H2O + Glyceraldehyde3-phosphate + Acetylphosphate | cytosol | 4.1.2.22, 4.1.2.9 | gvg:HMPREF0421_20576 | -
rxn34273_c: Transketolase | alpha-D-Ribose 5-phosphate + D-Xylulose5-phosphate <-> Sedoheptulose7-phosphate + Glyceraldehyde3-phosphate | cytosol | 2.2.1.1 | gva:HMPREF0424_0902 | -
rxn27536_c: D-Fructose 6-phosphate:D-glyceraldehyde-3-phosphate glycolaldehyde transferase | D-Xylulose5-phosphate + D-Erythrose4-phosphate <-> Glyceraldehyde3-phosphate + 6-O-phosphonato-beta-D-fructofuranose | cytosol | 2.2.1.1 | gva:HMPREF0424_0902 | -
rxn33318_c: Transaldolase | Glyceraldehyde3-phosphate + Sedoheptulose7-phosphate <-> D-fructose-6-phosphate + D-Erythrose4-phosphate | cytosol | 2.2.1.2 | gvg:HMPREF0421_20790 | -
rxn38273_c: 5-phosphoribose pyrophosphorylase | ATP + ribose-5-phosphate <-> AMP + H+ + PRPP | cytosol | 2.7.6.1 | gva:HMPREF0424_1015 or gva:HMPREF0424_1175 | -
rxn01987_c: Deoxyribokinase | deoxyribose-5-phosphate + ADP + H+ <-> Thyminose + ATP | cytosol | 2.7.1.15 | gva:HMPREF0424_1334 or phau:PH4a_17015 or mbj:KQ51_01759 | -
rxn38115_c: 6-phosphoglucose dehydrogenase | NADP + beta-D-Glucose 6-phosphate <-> 6-phospho-D-glucono-1-5-lactone + NADPH + H+ | cytosol | 1.1.1.49 | gva:HMPREF0424_0185 | -
rxn19018_c: 6-Phosphogluconolactonase | H2O + 6-phospho-D-glucono-1-5-lactone <-> H+ + 6-Phospho-D-gluconate | cytosol | 3.1.1.31 | gva:HMPREF0424_0183 | -
rxn34262_c: Phosphoglucomutase | Ribose 1-phosphate <-> alpha-D-Ribose 5-phosphate | cytosol | 5.4.2.2, 5.4.2.7 | stur:STURON_00823 or gvg:HMPREF0421_20388 | -